Linoleic acid metabolism in Niastella koreensis (strain DSM 17620 / KACC 11465 / GR20-10)
Subsystem of Path2Models BMID000000140932, a genome-scale metabolic model of Niastella koreensis (strain DSM 17620 / KACC 11465 / GR20-10). It holds 1 reaction and 7 genes.
The model assigns no subsystems; reactions are grouped by the KEGG pathway of their KEGG reaction, so a group may be only a fragment of its pathway. Arrows are two-way because the pipeline did not curate directions.

- 2 H2O + gamma-linolenate + an oxidized electron acceptor ⇌ AH2 + linoleate + dioxygen in the intracellular. Linoleoyl-CoA,hydrogen-donor:oxygen oxidoreductase (EC 1.14.19.-, 1.14.19.3), encoded by Niako_0028 or Niako_2214 or Niako_5619 or Niako_6564 or MetaCyc_GHC3_1270_MONOMER or MetaCyc_GHC3_3022_MONOMER or MetaCyc_GHC3_5231_MONOMER. KEGG R07063.

Genes: Niako_0028, Niako_2214, Niako_5619, Niako_6564, MetaCyc_GHC3_1270_MONOMER, MetaCyc_GHC3_3022_MONOMER, MetaCyc_GHC3_5231_MONOMER